EMBL GEMs Propionibacterium freudenreichii subsp freudenreichii DSM 20271: Purine and Pyrimidine Biosynthesis
Organism: Propionibacterium freudenreichii subsp freudenreichii DSM 20271
22 reactions and 22 genes.
The model file names no subsystems; reactions are grouped by the subsystem or pathway that their identifiers have in BiGG, VMH, KEGG or MetaCyc, so a group may be only a fragment of its pathway.

1. Adenylosuccinate synthase, EC 6.3.4.4
   L-Aspartate + GTP + IMP → N6-(1,2-Dicarboxyethyl)-AMP + GDP + 2 H+ + Phosphate  (cytosol)
   Genes: WP_036942123.1

2. Adenylsuccinate lyase, EC 4.3.2.2
   N6-(1,2-Dicarboxyethyl)-AMP ⇌ AMP + Fumarate  (cytosol)
   Genes: WP_013160328.1

3. Adenylosuccinate lyase, EC 4.3.2.2
   (S)-2-[5-Amino-1-(5-phospho-D-ribosyl)imidazole-4-carboxamido]succinate ⇌ 5-Amino-1-(5-Phospho-D-ribosyl)imidazole-4-carboxamide + Fumarate  (cytosol)
   Genes: WP_013160328.1

4. Phosphoribosylaminoimidazolecarboxamide formyltransferase, EC 2.1.2.3
   10-Formyltetrahydrofolate + 5-Amino-1-(5-Phospho-D-ribosyl)imidazole-4-carboxamide ⇌ 5-Formamido-1-(5-phospho-D-ribosyl)imidazole-4-carboxamide + 5,6,7,8-Tetrahydrofolate  (cytosol)
   Genes: WP_044636043.1

5. IMP cyclohydrolase, EC 3.5.4.10
   H2O + IMP ⇌ 5-Formamido-1-(5-phospho-D-ribosyl)imidazole-4-carboxamide  (cytosol)
   Genes: WP_044636043.1

6. Phosphoribosylglycinamide formyltransferase, EC 2.1.2.2
   10-Formyltetrahydrofolate + N1-(5-Phospho-D-ribosyl)glycinamide ⇌ N2-Formyl-N1-(5-phospho-D-ribosyl)glycinamide + H+ + 5,6,7,8-Tetrahydrofolate  (cytosol)
   Genes: WP_044636042.1

7. Phosphoribosylformylglycinamidine synthase, EC 6.3.5.3
   ATP + N2-Formyl-N1-(5-phospho-D-ribosyl)glycinamide + L-Glutamine + H2O → ADP + 2-(Formamido)-N1-(5-phospho-D-ribosyl)acetamidine + L-Glutamate + H+ + Phosphate  (cytosol)
   Genes: WP_013160332.1 and WP_044635980.1

8. Phosphoribosylaminoimidazole synthase, EC 6.3.3.1
   ATP + 2-(Formamido)-N1-(5-phospho-D-ribosyl)acetamidine → ADP + 5-amino-1-(5-phospho-D-ribosyl)imidazole + 2 H+ + Phosphate  (cytosol)
   Genes: WP_044635985.1

9. Aspartate carbamoyltransferase, EC 2.1.3.2
   L-Aspartate + Carbamoyl phosphate → N-Carbamoyl-L-aspartate + H+ + Phosphate  (cytosol)
   Genes: WP_036941731.1

10. Dihydroorotase, EC 3.5.2.3
   (S)-Dihydroorotate + H2O ⇌ N-Carbamoyl-L-aspartate + H+  (cytosol)
   Genes: WP_013160770.1 or WP_036941731.1

11. CTP synthase (glutamine), EC 6.3.4.2
   ATP + L-Glutamine + H2O + UTP → ADP + CTP + L-Glutamate + 2 H+ + Phosphate  (cytosol)
   Genes: WP_013161250.1

12. Dihydoorotic acid dehydrogenase (quinone8)
   (S)-Dihydroorotate + Ubiquinone-8 → Orotate + Ubiquinol-8  (cytosol)
   Genes: WP_044636711.1

13. Orotate phosphoribosyltransferase, EC 2.4.2.10
   Orotidine 5'-phosphate + Diphosphate ⇌ Orotate + 5-Phospho-alpha-D-ribose 1-diphosphate  (cytosol)
   Genes: WP_013161765.1

14. Glutamine phosphoribosyldiphosphate amidotransferase, EC 2.4.2.14
   L-Glutamine + H2O + 5-Phospho-alpha-D-ribose 1-diphosphate → L-Glutamate + Diphosphate + 5-Phospho-beta-D-ribosylamine  (cytosol)
   Genes: WP_013161072.1 or WP_044635984.1

15. Phosphoribosylglycinamide synthase, EC 6.3.4.13
   ATP + Glycine + 5-Phospho-beta-D-ribosylamine ⇌ ADP + N1-(5-Phospho-D-ribosyl)glycinamide + H+ + Phosphate  (cytosol)
   Genes: WP_013160327.1

16. Dihydroorotic acid (menaquinone-8)
   (S)-Dihydroorotate + Menaquinone 8 → Menaquinol 8 + Orotate  (cytosol)
   Genes: WP_044636711.1

17. Dihydoorotic acid dehydrogenase  irreversible, EC 1.3.99.11
   (S)-Dihydroorotate + O2 → Hydrogen peroxide + Orotate  (cytosol)
   Genes: WP_044636711.1

18. IMP dehydrogenase, EC 1.1.1.205
   H2O + IMP + Nicotinamide adenine dinucleotide → H+ + Nicotinamide adenine dinucleotide - reduced + Xanthosine 5'-phosphate  (cytosol)
   Genes: WP_013160569.1 or (WP_013160569.1 and WP_036942442.1 and WP_044636034.1)

19. GMP synthase, EC 6.3.5.2
   ATP + Ammonium + Xanthosine 5'-phosphate → AMP + GMP + 2 H+ + Diphosphate  (cytosol)
   Genes: WP_013162059.1

20. GMP synthase, EC 6.3.5.2
   ATP + L-Glutamine + H2O + Xanthosine 5'-phosphate → AMP + L-Glutamate + GMP + 2 H+ + Diphosphate  (cytosol)
   Genes: WP_013160585.1 or WP_013162059.1

21. Orotidine-5'-phosphate decarboxylase, EC 4.1.1.23
   H+ + Orotidine 5'-phosphate → CO2 + UMP  (cytosol)
   Genes: WP_013161041.1

22. Phosphoribosylaminoimidazolesuccinocarboxamide synthase, EC 6.3.2.6
   5-amino-1-(5-phospho-D-ribosyl)imidazole-4-carboxylate + L-Aspartate + ATP → (S)-2-[5-Amino-1-(5-phospho-D-ribosyl)imidazole-4-carboxamido]succinate + ADP + H+ + Phosphate  (cytosol)
   Genes: WP_013160330.1

Genes: WP_013160328.1, WP_036942123.1, WP_044636043.1, WP_036941731.1, WP_013161250.1, WP_044636711.1, WP_013160770.1, WP_044636042.1, WP_013161072.1, WP_044635984.1, WP_013162059.1, WP_013160585.1, WP_013160569.1, WP_036942442.1, WP_044636034.1, WP_013161041.1, WP_013161765.1, WP_013160327.1, WP_044635985.1, WP_013160330.1, WP_013160332.1, WP_044635980.1